filtered-Reactions.tbl (DriesClose/Validation-PaRMMoSaHN): glycine betaine degradation I
Organism: an organism or community that the file does not name
5 reactions and 3 genes.

1. L-serine ammonia-lyase, EC 4.3.1.19, 4.2.1.16
   L-Serine => Pyruvate + NH3  (cytosol)
   Genes: KDHFCO_09000 and KDHFCO_09005

2. L-Serine hydro-lyase (deaminating), EC 4.3.1.17, 4.2.1.13
   L-Serine <=> H2O + Dehydroalanine  (cytosol)
   Genes: KDHFCO_09000 and KDHFCO_09005

3. 2-Aminoacrylate aminohydrolase, EC 4.3.1.17, 4.2.1.13
   H2O + Dehydroalanine => Pyruvate + NH3  (cytosol)
   Genes: KDHFCO_09000 and KDHFCO_09005

4. 5,10-Methylenetetrahydrofolate:glycine hydroxymethyltransferase, EC 2.1.2.1
   H2O + Glycine + 5-10-Methylenetetrahydrofolate <=> L-Serine + Tetrahydrofolate  (cytosol)
   Genes: KDHFCO_02995

5. 5,10-methylenetetrahydromethanopterin:glycine hydroxymethyltransferase, EC 2.1.2.1
   L-Serine + H4MPT => H2O + Glycine + 5,10-Methylenetetrahydromethanopterin  (cytosol)
   Genes: KDHFCO_02995 Closed in the default model.

Genes: KDHFCO_09000, KDHFCO_09005, KDHFCO_02995